SRR9274719.asm1 (Gibbons-Lab/2021_microbiome_course_data): Folate biosynthesis
Organism: an organism or community that the file does not name
5 reactions and 3 genes.
The model file names no subsystems; reactions are grouped by the subsystem or pathway that their identifiers have in BiGG, VMH, KEGG or MetaCyc, so a group may be only a fragment of its pathway.

1. Dihydrofolate:NAD+ oxidoreductase, EC 1.5.1.3
   Folate + H+ + NADH → 7,8-Dihydrofolate + NAD+  (cytosol)
   Genes: k141_38_2

2. Dihydroneopterin aldolase
   Dihydroneopterin → 2 Amino 4 hydroxy 6 hydroxymethyl 7 8 dihydropteridine + Glycolaldehyde  (cytosol)
   Genes: k141_38_16

3. Dihydropteroate synthase
   2 Amino 4 hydroxy 6 hydroxymethyl 7 8 dihydropteridine + 4-Aminobenzoate → Dihydropteroate + H2O  (cytosol)
   Genes: k141_38_15

4. 5,6,7,8-Tetrahydrofolate:NAD+ oxidoreductase, EC 1.5.1.3
   Folate + 2 H+ + 2 NADH → 2 NAD+ + 5,6,7,8-Tetrahydrofolate  (cytosol)
   Genes: k141_38_2

5. 5,6,7,8-Tetrahydrofolate:NADP+ oxidoreductase, EC 1.5.1.3
   Folate + 2 H+ + 2 NADPH → 2 NADP+ + 5,6,7,8-Tetrahydrofolate  (cytosol)
   Genes: k141_38_2

Genes: k141_38_2, k141_38_16, k141_38_15